# Cardiolipin Biosynthesis CL(14:0/i-18:0/i-19:0/a-21:0) (SMP0278462)

Organism: Mus musculus
Category: Metabolite Pathway / Metabolic

## Description
Cardiolipin (CL) is an important component of the inner mitochondrial membrane where it constitutes about 20% of the total lipid composition. It is essential for the optimal function of numerous enzymes that are involved in mitochondrial energy metabolism (Wikipedia). Cardiolipin biosynthesis occurs mainly in the mitochondria, but there also exists an alternative synthesis route for CDP-diacylglycerol that takes place in the endoplasmic reticulum. This second route may supplement this pathway. All membrane-localized enzymes are coloured dark green in the image. First, dihydroxyacetone phosphate (or glycerone phosphate) from glycolysis is used by the cytosolic enzyme glycerol-3-phosphate dehydrogenase [NAD(+)] to synthesize sn-glycerol 3-phosphate. Second, the mitochondrial outer membrane enzyme glycerol-3-phosphate acyltransferase esterifies an acyl-group to the sn-1 position of sn-glycerol 3-phosphate to form 1-acyl-sn-glycerol 3-phosphate (lysophosphatidic acid or LPA). Third, the enzyme 1-acyl-sn-glycerol-3-phosphate acyltransferase converts LPA into phosphatidic acid (PA or 1,2-diacyl-sn-glycerol 3-phosphate) by esterifying an acyl-group to the sn-2 position of the glycerol backbone. PA is then transferred to the inner mitochondrial membrane to continue cardiolipin synthesis. Fourth, magnesium-dependent phosphatidate cytidylyltransferase catalyzes the conversion of PA into CDP-diacylglycerol. Fifth, CDP-diacylglycerol--glycerol-3-phosphate 3-phosphatidyltransferase synthesizes phosphatidylglycerophosphate (PGP). Sixth, phosphatidylglycerophosphatase and protein-tyrosine phosphatase dephosphorylates PGP to form phosphatidylglycerol (PG). Last, cardiolipin synthase catalyzes the synthesis of cardiolipin by transferring a phosphatidyl group from a second CDP-diacylglycerol to PG. It requires a divalent metal cation cofactor.

## References
PMID 3027100, PMID 3755721, PMID 3015943, PMID 1721057, PMID 16682971, PMID 16141072